Fructose and mannose metabolism in Caenorhabditis elegans
Subsystem of kaleta_new (LewisLabUCSD/celegans_reconciliation), a genome-scale metabolic model of Caenorhabditis elegans. It holds 3 reactions and 2 genes.

reaction | equation | compartment | EC | gene rule | PMID
fucose-1-phosphate guanylyltransferase | Beta-L-fucose 1-phosphate + H+ + GTP <=> GDP-L-fucose + Diphosphate | nucleus | 2.7.7.30 | K03H1.13 | -
fucokinase | ATP + L-fucose => Beta-L-fucose 1-phosphate + H+ + ADP | cytosol | 2.7.1.52 | C26D10.4 | -
fucose-1-phosphate guanylyltransferase | Beta-L-fucose 1-phosphate + H+ + GTP <=> GDP-L-fucose + Diphosphate | cytosol | 2.7.7.30 | K03H1.13 | -

Genes: K03H1.13, C26D10.4